48467.0 (lanl/friendlyNets): Carotenoid biosynthesis
Organism: Prosthecobacter debontii
3 reactions and 3 genes.
The model file names no subsystems; reactions are grouped by the subsystem or pathway that their identifiers have in BiGG, VMH, KEGG or MetaCyc, so a group may be only a fragment of its pathway.

- 2 Geranylgeranyl diphosphate => PPi + H+ + Prephytoene diphosphate in the cytosol. Geranylgeranyl-diphosphate:geranylgeranyl-diphosphate geranylgeranyltransferase (EC 2.5.1.32, 2.5.1.99), encoded by SKB04068.1 or SKA98379.1 or SKA89038.1.
- Prephytoene diphosphate => 15-cis-Phytoene + PPi + H+ in the cytosol. prephytoene diphosphate:geranylgeranyl-diphosphate geranylgeranyltransferase (EC 2.5.1.32), encoded by SKB04068.1 or SKA98379.1 or SKA89038.1.
- Prephytoene diphosphate => Phytoene + PPi + H+ in the cytosol. prephytoene diphosphate:geranylgeranyl-diphosphate geranylgeranyltransferase (EC 2.5.1.32), encoded by SKB04068.1 or SKA98379.1 or SKA89038.1.